One subsystem of EMBL GEMs Actinomyces johnsonii F0542, a genome-scale metabolic model of Actinomyces johnsonii F0542: 67 reactions and 66 genes.
The model file names no subsystems; reactions are grouped by the subsystem or pathway that their identifiers have in BiGG, VMH, KEGG or MetaCyc, so a group may be only a fragment of its pathway.

- 5-Methylthio-D-ribose [extracellular space] + H+ [extracellular space] <-> 5-Methylthio-D-ribose [cytosol] + H+ [cytosol]. 5 Methylthio D ribose transport inout via proton symport, no gene assigned.
- L Arabinitol [extracellular space] <-> L Arabinitol [cytosol]. L arabinitol transport via passive diffusion, no gene assigned.
- 4-Aminobenzoate [extracellular space] <-> 4-Aminobenzoate [cytosol]. 4 aminobenzoate extracellular to cytosol, no gene assigned.
- Phosphoenolpyruvate [cytosol] + N-Acetyl-D-glucosamine [extracellular space] -> N-Acetyl-D-glucosamine 6-phosphate [cytosol] + Pyruvate [cytosol]. N-Acetyl-D-glucosamine transport via PEP:Pyr PTS, encoded by WP_009232321.1.
- Putrescine [cytosol] + Agmatine [periplasm] <-> Agmatine [cytosol] + Putrescine [periplasm]. Agmatine/putrescine antiporter (periplasm), no gene assigned.
- L-Arabinose [extracellular space] + H+ [extracellular space] <-> L-Arabinose [cytosol] + H+ [cytosol]. L-arabinose transport via proton symport, encoded by WP_021609642.1.
- ATP [cytosol] + Cadmium [cytosol] + H2O [cytosol] -> ADP [cytosol] + H+ [cytosol] + Phosphate [cytosol] + Cadmium [extracellular space]. Cadmium transport out via ABC system (EC 3.6.3.46), encoded by WP_081697262.1.
- Cadmium [cytosol] + H+ [extracellular space] + Potassium [extracellular space] -> H+ [cytosol] + Potassium [cytosol] + Cadmium [extracellular space]. Cadminum transport out via antiport, encoded by WP_021610294.1.
- ATP [cytosol] + H2O [cytosol] + Choline [extracellular space] -> ADP [cytosol] + Choline [cytosol] + H+ [cytosol] + Phosphate [cytosol]. Choline transport via ABC system, encoded by WP_021610274.1 and WP_021610275.1 and WP_021610276.1 and WP_021610277.1.
- Citrate [extracellular space] + H+ [extracellular space] + Nickel [extracellular space] -> Citrate [cytosol] + H+ [cytosol] + Nickel [cytosol]. Citrate transport in via Ni complex, no gene assigned.
- Citrate [extracellular space] + Co2+ [extracellular space] + H+ [extracellular space] -> Citrate [cytosol] + Co2+ [cytosol] + H+ [cytosol]. Citrate transport in via Co complex, no gene assigned.
- ATP [cytosol] + H2O [cytosol] + L-Carnitine [extracellular space] -> ADP [cytosol] + L-Carnitine [cytosol] + H+ [cytosol] + Phosphate [cytosol]. L-carnitine transport via ABC system, encoded by WP_021610274.1 and WP_021610275.1 and WP_021610276.1 and WP_021610277.1.
- Cytosine [extracellular space] + H+ [extracellular space] -> Cytosine [cytosol] + H+ [cytosol]. Cytosine transport in via proton symport, encoded by WP_021610285.1.
- D-Alanine [extracellular space] + H+ [extracellular space] <-> D-Alanine [cytosol] + H+ [cytosol]. D-alanine transport via proton symport, encoded by WP_009233689.1 or WP_021609048.1 or WP_021609051.1 or WP_034473053.1.
- H+ [extracellular space] + Dextrin [extracellular space] -> H+ [cytosol] + Dextrin [cytosol]. Dextrin transport in via proton symport, no gene assigned.
- ATP [cytosol] + H2O [cytosol] + Cys-Gly [extracellular space] -> ADP [cytosol] + Cys-Gly [cytosol] + H+ [cytosol] + Phosphate [cytosol]. Dipeptide transport via ABC system  cgly, no gene assigned.
- H+ [extracellular space] + D-Serine [extracellular space] <-> H+ [cytosol] + D-Serine [cytosol]. D-serine transport via proton symport, encoded by WP_034473053.1.
- ATP [cytosol] + H2O [cytosol] + Fe2+ [extracellular space] -> ADP [cytosol] + Fe2+ [cytosol] + H+ [cytosol] + Phosphate [cytosol]. Iron (II) transport via ABC system, encoded by WP_021610385.1 or (WP_021610223.1 and WP_021610224.1).
- ATP [cytosol] + H2O [cytosol] + Fe3+ [extracellular space] -> ADP [cytosol] + Fe3+ [cytosol] + H+ [cytosol] + Phosphate [cytosol]. Iron (III) transport via ABC system (EC 3.6.3.30), encoded by WP_021610223.1 and WP_021610224.1.
- Fe3+ [extracellular space] -> Fe3+ [cytosol]. Ferric iron uptake, plasma membrane, encoded by WP_009232794.1 and WP_021607919.1 and WP_021609638.1.
- H+ [extracellular space] + Folate [extracellular space] <-> H+ [cytosol] + Folate [cytosol]. Folate transport via proton simport, no gene assigned.
- Phosphoenolpyruvate [cytosol] + D-Fructose [extracellular space] -> D-Fructose 1-phosphate [cytosol] + Pyruvate [cytosol]. D-fructose transport via PEP:Pyr PTS, encoded by WP_021608666.1 or (WP_021608124.1 and WP_021608666.1).
- D-Fructose [periplasm] + H+ [periplasm] -> D-Fructose [cytosol] + H+ [cytosol]. D-fructose transport in via proton symport (periplasm), encoded by WP_081697290.1.
- Phosphoenolpyruvate [cytosol] + Galactitol [extracellular space] -> Galactitol 1-phosphate [cytosol] + Pyruvate [cytosol]. Galactitol transport via PEP:Pyr PTS, no gene assigned.
- D-Galacturonate [extracellular space] + H+ [extracellular space] <-> D-Galacturonate [cytosol] + H+ [cytosol]. D-galacturonate transport via proton symport, reversible, encoded by WP_021608075.1.
- ATP [cytosol] + H2O [cytosol] + D-Glucose [extracellular space] -> ADP [cytosol] + D-Glucose [cytosol] + H+ [cytosol] + Phosphate [cytosol]. D-glucose transport via ABC system (EC 3.6.3.17), encoded by WP_009232286.1 and WP_009232489.1 and WP_021610429.1.
- D-Glucuronate [extracellular space] + H+ [extracellular space] <-> D-Glucuronate [cytosol] + H+ [cytosol]. D-glucuronate transport via proton symport, reversible, encoded by WP_021608075.1.
- ATP [cytosol] + H2O [cytosol] + L-Glutamine [extracellular space] -> ADP [cytosol] + L-Glutamine [cytosol] + H+ [cytosol] + Phosphate [cytosol]. L-glutamine transport via ABC system (EC 3.6.3.21), encoded by WP_021608384.1 and WP_021608385.1 and WP_021608386.1 and WP_034472263.1.
- ATP [cytosol] + H2O [cytosol] + L-Glutamate [extracellular space] -> ADP [cytosol] + L-Glutamate [cytosol] + H+ [cytosol] + Phosphate [cytosol]. L-glutamate transport via ABC system (EC 3.6.3.21), encoded by WP_009233099.1 and WP_009233100.1.
- L-Glutamate [extracellular space] + H+ [extracellular space] <-> L-Glutamate [cytosol] + H+ [cytosol]. L glutamate transport via proton symport  reversible, encoded by WP_021608578.1.
- ATP [cytosol] + H2O [cytosol] + Beta-1,3/1,4-glucan (Barley, n=6, Glc beta1->3,4 Glc) [extracellular space] -> ADP [cytosol] + H+ [cytosol] + Phosphate [cytosol] + Beta-1,3/1,4-glucan (Barley, n=6, Glc beta1->3,4 Glc) [cytosol]. Glucan transport via ATP transporter, no gene assigned.
- ATP [cytosol] + H2O [cytosol] + Beta-1,3/1,4-glucan (Barley, n=4, Glc beta1->3,4 Glc) [extracellular space] -> ADP [cytosol] + H+ [cytosol] + Phosphate [cytosol] + Beta-1,3/1,4-glucan (Barley, n=4, Glc beta1->3,4 Glc) [cytosol]. Glucan transport via ATP transporter, no gene assigned.
- ATP [cytosol] + H2O [cytosol] + Glycine betaine [extracellular space] -> ADP [cytosol] + Glycine betaine [cytosol] + H+ [cytosol] + Phosphate [cytosol]. Glycine betaine transport via ABC system, encoded by (WP_009234139.1 and WP_009234140.1 and WP_021607951.1) or (WP_021610274.1 and WP_021610275.1 and WP_021610276.1 and WP_021610277.1).
- Glycine betaine [extracellular space] + H+ [extracellular space] <-> Glycine betaine [cytosol] + H+ [cytosol]. Glycine betaine transport via proton symport, reversible, encoded by WP_021608733.1.
- Glycerol [extracellular space] -> Glycerol [cytosol]. Glycerol transport via uniport (facilitated diffusion), encoded by WP_021608509.1.
- H+ [extracellular space] + L-Histidine [extracellular space] <-> H+ [cytosol] + L-Histidine [cytosol]. L histidine reversible transport via proton symport, encoded by WP_034472959.1.
- H+ [extracellular space] + L-Isoleucine [extracellular space] <-> H+ [cytosol] + L-Isoleucine [cytosol]. L isoleucine reversible transport via proton symport, encoded by WP_021607928.1 or (WP_009233767.1 and WP_021608810.1).
- H+ [extracellular space] + Myo-Inositol [extracellular space] <-> H+ [cytosol] + Myo-Inositol [cytosol]. Inositol transport in via proton symport, encoded by WP_021609182.1 or WP_021609987.1.
- ATP [cytosol] + H2O [cytosol] + Lactose [extracellular space] -> ADP [cytosol] + H+ [cytosol] + Lactose [cytosol] + Phosphate [cytosol]. Lactose transport via ABC system (import), encoded by WP_009233664.1 and WP_021607913.1 and WP_034471531.1.
- H+ [extracellular space] + L-Leucine [extracellular space] <-> H+ [cytosol] + L-Leucine [cytosol]. L leucine reversible transport via proton symport, encoded by WP_021607928.1 or (WP_009233767.1 and WP_021608810.1).
- ATP [cytosol] + H2O [cytosol] + Laminaribiose [extracellular space] -> ADP [cytosol] + H+ [cytosol] + Phosphate [cytosol] + Laminaribiose [cytosol]. Laminoribiose transport via ABC-transporter, no gene assigned.
- ATP [cytosol] + H2O [cytosol] + Maltose [extracellular space] -> ADP [cytosol] + H+ [cytosol] + Maltose [cytosol] + Phosphate [cytosol]. Maltose transport via ABC system (EC 3.6.3.19), encoded by WP_009232286.1 and WP_009232489.1 and WP_021610429.1.
- ATP [cytosol] + H2O [cytosol] + Maltoheptaose [extracellular space] -> ADP [cytosol] + H+ [cytosol] + Maltoheptaose [cytosol] + Phosphate [cytosol]. MALTHPabc, encoded by WP_009232286.1 and WP_009232489.1 and WP_021610429.1.
- ATP [cytosol] + H2O [cytosol] + L-Methionine [extracellular space] -> ADP [cytosol] + H+ [cytosol] + L-Methionine [cytosol] + Phosphate [cytosol]. L-methionine transport via ABC system, encoded by WP_009234549.1 and WP_009234550.1 and WP_051263518.1.
- Magnesium [extracellular space] -> Magnesium [cytosol]. Magnesium transport in/out via permease (no H+), encoded by WP_021607041.1.
- ATP [cytosol] + H2O [cytosol] + Mn2+ [extracellular space] -> ADP [cytosol] + H+ [cytosol] + Mn2+ [cytosol] + Phosphate [cytosol]. Manganese transport via ABC system (EC 3.6.3.35), encoded by WP_009233901.1 and WP_009233907.1.
- ATP [cytosol] + H2O [cytosol] + Molybdate [extracellular space] -> ADP [cytosol] + H+ [cytosol] + Molybdate [cytosol] + Phosphate [cytosol]. Molybdate transport via ABC system (EC 3.6.3.29), encoded by WP_009232732.1.
- Sodium [cytosol] + 2 H+ [extracellular space] -> 2 H+ [cytosol] + Sodium [extracellular space]. Sodium proton antiporter (H:NA is 2), encoded by WP_021605579.1.
- H+ [periplasm] + Undecaprenyl diphosphate galactose-rhamnose-mannose-abequose-acetyl [cytosol] -> H+ [cytosol] + Undecaprenyl diphosphate galactose-rhamnose-mannose-abequose-acetyl [periplasm]. O-antigen unit (O5) translocase, no gene assigned.
- Undecaprenyl diphosphate galactose-rhamnose-mannose-abequose-acetyl [periplasm] -> Undecaprenyl diphosphate galactose-rhamnose-mannose-abequose-acetyl [extracellular space]. O-antigen unit (O5) translocase, no gene assigned.
- ATP [cytosol] + H2O [cytosol] + Phosphate [extracellular space] -> ADP [cytosol] + H+ [cytosol] + 2 Phosphate [cytosol]. Phosphate transport via ABC system (EC 3.6.3.27), encoded by WP_003781705.1.
- ATP [cytosol] + H2O [cytosol] + L-Proline [extracellular space] -> ADP [cytosol] + H+ [cytosol] + Phosphate [cytosol] + L-Proline [cytosol]. L-proline transport via ABC system, encoded by (WP_009234139.1 and WP_009234140.1 and WP_021607951.1) or (WP_021610274.1 and WP_021610275.1 and WP_021610276.1 and WP_021610277.1).
- ATP [cytosol] + H2O [cytosol] + D-Ribose [extracellular space] -> ADP [cytosol] + H+ [cytosol] + Phosphate [cytosol] + D-Ribose [cytosol]. D-ribose transport via ABC system (EC 3.6.3.17), encoded by WP_009232286.1 and WP_009232489.1 and WP_021610429.1.
- H+ [extracellular space] + L-Serine [extracellular space] <-> H+ [cytosol] + L-Serine [cytosol]. L serine reversible transport via proton symport, encoded by WP_034473053.1.
- Phosphoenolpyruvate [cytosol] + Sucrose [extracellular space] -> Pyruvate [cytosol] + Sucrose 6-phosphate [cytosol]. Sucrose transport via PEP:Pyr PTS, encoded by WP_034472983.1.
- ATP [cytosol] + H2O [cytosol] + Taurine [extracellular space] -> ADP [cytosol] + H+ [cytosol] + Phosphate [cytosol] + Taurine [cytosol]. Taurine transport via ABC system (EC 3.6.3.36), encoded by WP_021610438.1 and WP_051263591.1 and WP_081697315.1.
- ATP [cytosol] + H2O [cytosol] + Trehalose [extracellular space] -> ADP [cytosol] + H+ [cytosol] + Phosphate [cytosol] + Trehalose [cytosol]. Trehalose  transport via ABC system, encoded by WP_009232286.1 and WP_009232489.1 and WP_021610429.1.
- H+ [extracellular space] + Uracil [extracellular space] -> H+ [cytosol] + Uracil [cytosol]. Uracil transport in via proton symport, encoded by WP_051263517.1.
- H+ [extracellular space] + L-Valine [extracellular space] <-> H+ [cytosol] + L-Valine [cytosol]. L valine reversible transport via proton symport, encoded by WP_021607928.1 or (WP_009233767.1 and WP_021608810.1).
- ATP [cytosol] + H2O [cytosol] + Cu2+ [extracellular space] -> ADP [cytosol] + Cu2+ [cytosol] + H+ [cytosol] + Phosphate [cytosol]. Copper transport via ABC system (EC 3.6.3.4), encoded by WP_021608803.1.
- ATP [cytosol] + Cu2+ [cytosol] + H2O [cytosol] -> ADP [cytosol] + H+ [cytosol] + Phosphate [cytosol] + Cu2+ [extracellular space]. Copper export via ATPase (EC 3.6.3.4), encoded by WP_021608803.1 or WP_081697262.1.
- Formate [extracellular space] + H+ [extracellular space] -> Formate [cytosol] + H+ [cytosol]. Formate transport in via proton symport, encoded by WP_009232027.1.
- Formate [cytosol] + H+ [extracellular space] -> H+ [cytosol] + Formate [extracellular space]. Formate transport out via proton antiport, encoded by WP_009232027.1.
- H+ [extracellular space] + Nitrite [extracellular space] <-> H+ [cytosol] + Nitrite [cytosol]. Nitrite transport in via proton symport, reversible, encoded by WP_009232027.1 or WP_021608287.1.
- Nitrite [cytosol] + Nitrate [extracellular space] -> Nitrate [cytosol] + Nitrite [extracellular space]. Nitrate transport in via nitrite antiport, encoded by WP_021608287.1.
- Zinc [cytosol] + H+ [extracellular space] + Potassium [extracellular space] -> H+ [cytosol] + Potassium [cytosol] + Zinc [extracellular space]. Zinc transport out via antiport, encoded by WP_021610294.1.
- ATP [cytosol] + H2O [cytosol] + Zinc [extracellular space] -> ADP [cytosol] + H+ [cytosol] + Phosphate [cytosol] + Zinc [cytosol]. Zinc transport via ABC system (EC 3.6.3.5), encoded by (WP_009233901.1 and WP_009233907.1) or (WP_009233901.1 and WP_021609021.1 and WP_051263469.1).

Genes: WP_009232321.1, WP_021609642.1, WP_081697262.1, WP_021610294.1, WP_021610274.1, WP_021610275.1, WP_021610276.1, WP_021610277.1, WP_021610285.1, WP_021608803.1, WP_009233689.1, WP_021609048.1, WP_021609051.1, WP_034473053.1, WP_021610385.1, WP_021610223.1, WP_021610224.1, WP_009232794.1, WP_021607919.1, WP_021609638.1, WP_009232027.1, WP_021608666.1, WP_021608124.1, WP_081697290.1, WP_021608075.1, WP_009232286.1, WP_009232489.1, WP_021610429.1, WP_021608384.1, WP_021608385.1, WP_021608386.1, WP_034472263.1, WP_009233099.1, WP_009233100.1, WP_021608578.1, WP_009234139.1, WP_009234140.1, WP_021607951.1, WP_021608733.1, WP_021608509.1, WP_034472959.1, WP_021607928.1, WP_009233767.1, WP_021608810.1, WP_021609182.1, WP_021609987.1, WP_009233664.1, WP_021607913.1, WP_034471531.1, WP_009234549.1, WP_009234550.1, WP_051263518.1, WP_021607041.1, WP_009233901.1, WP_009233907.1, WP_009232732.1, WP_021605579.1, WP_021608287.1, WP_003781705.1, WP_034472983.1, WP_021610438.1, WP_051263591.1, WP_081697315.1, WP_051263517.1, WP_021609021.1, WP_051263469.1

Subsystem: Transport